One subsystem of BY (cumbof/muODE), a genome-scale metabolic model of an organism or community that the file does not name: 4 reactions and 4 genes.

reaction | equation | compartment | EC | gene rule | PMID
N2-Acetyl-L-ornithine:2-oxoglutarate aminotransferase | 2-Oxoglutarate + N-Acetylornithine <=> L-Glutamate + 2-Acetamido-5-oxopentanoate | cytosol | 2.6.1.11 | CM170637_1_455 | -
Acetyl-CoA:L-glutamate N-acetyltransferase | L-Glutamate + Acetyl-CoA => H+ + CoA + N-Acetyl-L-glutamate | cytosol | 2.3.1.1 | CM170637_1_472 | -
ATP:N-acetyl-L-glutamate 5-phosphotransferase | ATP + N-Acetyl-L-glutamate <=> ADP + n-acetylglutamyl-phosphate | cytosol | 2.7.2.8 | CM170637_1_775 | -
N-acetyl-L-glutamate-5-semialdehyde:NADP+ 5-oxidoreductase (phosphrylating) | Phosphate + NADP + 2-Acetamido-5-oxopentanoate <=> H+ + NADPH + n-acetylglutamyl-phosphate | cytosol | 1.2.1.38 | CM170637_1_454 | -

Genes: CM170637_1_472, CM170637_1_455, CM170637_1_775, CM170637_1_454

Subsystem: L-ornithine biosynthesis I